SRR9219907.asm1 (Gibbons-Lab/2021_microbiome_course_data): Alternate Carbon and Nitrogen source, Amines and Polyamines Metabolism
Organism: an organism or community that the file does not name
20 reactions and 14 genes.
The model file names no subsystems; reactions are grouped by the subsystem or pathway that their identifiers have in BiGG, VMH, KEGG or MetaCyc, so a group may be only a fragment of its pathway.

1. Betaine-aldehyde dehydrogenase (BETALDHy), EC 1.2.1.8
   Betaine aldehyde + H2O + NADP+ → Glycine betaine + 2 H+ + NADPH  (cytosol)
   Genes: k141_298_1 or k141_924_13

2. Glycine betaine demethylase (GBDM)
   Glycine betaine + H2O + O2 → N,N-Dimethylglycine + Formaldehyde + Hydrogen peroxide  (cytosol)
   Genes: k141_818_62

3. Dimethylglycine dehydrogenase (DMGDH2)
   N,N-Dimethylglycine + H2O + NAD+ ⇌ Formaldehyde + H+ + NADH + Sarcosine  (cytosol)
   Genes: k141_355_161 and k141_55_39

4. Sarcosine oxidase  tetrahydrofolate dependent (SARCOX2)
   O2 + Sarcosine + 5,6,7,8-Tetrahydrofolate → Glycine + Hydrogen peroxide + 5,10-Methylenetetrahydrofolate  (cytosol)
   Genes: k141_824_26

5. Creatinase (CREAT)
   Creatine cytosol + H2O → Sarcosine + Urea  (cytosol)
   Genes: k141_785_45

6. Carnitine 3 dehydrogenase (CRNDH)
   L-Carnitine + NAD+ → 3 dehydrocarnitine + H+ + NADH  (cytosol)

7. 3 oxoacid CoA transferase  Succinyl CoA dehydrocarnitine (OCOAT4)
   3 dehydrocarnitine + Succinyl-CoA → 3 dehydrocarnitine coenzyme A + Succinate  (cytosol)
   Genes: k141_354_53 and k141_354_54

8. Glycine betaine CoA C acetyltransferase (GLYBACT1r)
   CoA + 3 dehydrocarnitine coenzyme A ⇌ Acetyl-CoA + Glycine betaine coenzyme A  (cytosol)
   Genes: k141_1042_65

9. Glycine betaine CoA thioesterase (GLYBCOAT)
   Glycine betaine coenzyme A + H2O → CoA + Glycine betaine + H+  (cytosol)

10. Gamma glutamyl delta amino valeric acid hydrolase (GG15DAPAH)
   Gamma glutamyl gamma delta Aminovalerate acid + H2O → 5-Aminopentanoate + L-Glutamate  (cytosol)
   Genes: k141_1065_53

11. Gamma glutamyl cadaverine synthase (GG15DAPS)
   1,5-Diaminopentane + ATP + L-Glutamate → ADP + Gamma glutamyl cadaverine synthase + H+ + Phosphate  (cytosol)
   Genes: k141_1065_54

12. Gamma glutamyl cadaverine oxidase (GG15DAPO)
   Gamma glutamyl cadaverine synthase + H2O + O2 → Gamma glutamyl delta Aminopentanal + Hydrogen peroxide + Ammonium  (cytosol)
   Genes: k141_1065_50

13. Gamma glutamyl delta aminovalerate dehydrogenase (GG15DAPDxr)
   Gamma glutamyl delta Aminopentanal + H2O + NAD+ ⇌ Gamma glutamyl gamma delta Aminovalerate acid + 2 H+ + NADH  (cytosol)
   Genes: k141_1065_51

14. Gamma glutamyl diaminopropane synthase (GGDAPS)
   1 3 Diaminopropane + ATP + L-Glutamate → ADP + Gamma glutamyl diaminopropane + H+ + Phosphate  (cytosol)
   Genes: k141_1065_54

15. Gamma glutamyl diaminopropane oxidase (GGDAPO)
   Gamma glutamyl diaminopropane + H2O + O2 → Gamma glutamyl beta Aminopropion aldehyde + Hydrogen peroxide + Ammonium  (cytosol)
   Genes: k141_1065_50

16. Gamma glutamyl beta aminopropionate dehydrogenase (GGDAPDxr)
   Gamma glutamyl beta Aminopropion aldehyde + H2O + NAD+ ⇌ Gamma glutamyl gamma beta Aminopropionate + 2 H+ + NADH  (cytosol)
   Genes: k141_1065_51

17. Gamma glutamyl beta aminopropionic acid hydrolase (GGDAPAH)
   Gamma glutamyl gamma beta Aminopropionate + H2O → Beta-Alanine + L-Glutamate  (cytosol)
   Genes: k141_1065_53

18. Gamma glutamyl spermidine synthase (GGSPMDS)
   ATP + L-Glutamate + Spermidine → ADP + Gamma glutamyl spermidine + H+ + Phosphate  (cytosol)
   Genes: k141_1065_54

19. Gamma glutamyl spermidine oxidase (GGSPMDO)
   Gamma glutamyl spermidine + H2O + O2 → 1 3 Diaminopropane + Gamma-glutamyl-gamma-butyraldehyde + Hydrogen peroxide  (cytosol)
   Genes: k141_1065_50

20. Gamma glutamyl gamma aminobutyric acid dehydrogenase (GGGABADxr)
   Gamma-glutamyl-gamma-butyraldehyde + H2O + NAD+ ⇌ Gamma-glutamyl-gamma aminobutyric acid + 2 H+ + NADH  (cytosol)
   Genes: k141_1065_51